# Cardiolipin Biosynthesis CL(18:2(9Z,12Z)/16:1(9Z)/20:4(5Z,8Z,11Z,14Z)/16:1(9Z)) (SMP0094769, PW095790)

Organism: Rattus norvegicus
Category: Metabolite Pathway / Metabolic

## Summary
Cardiolipin (CL) is an important component of the inner mitochondrial membrane where it constitutes about 20% of the total lipid composition. It is essential for the optimal function of numerous enzymes that are involved in mitochondrial energy metabolism (Wikipedia). Cardiolipin biosynthesis occurs mainly in the mitochondria, but there also exists an alternative synthesis route for CDP-diacylglycerol that takes place in the endoplasmic reticulum. This second route may supplement this pathway. All membrane-localized enzymes are coloured dark green in the image. First, dihydroxyacetone phosphate (or glycerone phosphate) from glycolysis is used by the cytosolic enzyme glycerol-3-phosphate dehydrogenase [NAD(+)] to synthesize sn-glycerol 3-phosphate. Second, the mitochondrial outer membrane enzyme glycerol-3-phosphate acyltransferase esterifies an acyl-group to the sn-1 position of sn-glycerol 3-phosphate to form 1-acyl-sn-glycerol 3-phosphate (lysophosphatidic acid or LPA). Third, the enzyme 1-acyl-sn-glycerol-3-phosphate acyltransferase converts LPA into phosphatidic acid (PA or 1,2-diacyl-sn-glycerol 3-phosphate) by esterifying an acyl-group to the sn-2 position of the glycerol backbone. PA is then transferred to the inner mitochondrial membrane to continue cardiolipin synthesis. Fourth, magnesium-dependent phosphatidate cytidylyltransferase catalyzes the conversion of PA into CDP-diacylglycerol. Fifth, CDP-diacylglycerol--glycerol-3-phosphate 3-phosphatidyltransferase synthesizes phosphatidylglycerophosphate (PGP). Sixth, phosphatidylglycerophosphatase and protein-tyrosine phosphatase dephosphorylates PGP to form phosphatidylglycerol (PG). Last, cardiolipin synthase catalyzes the synthesis of cardiolipin by transferring a phosphatidyl group from a second CDP-diacylglycerol to PG. It requires a divalent metal cation cofactor.

## Proteins
Phosphatidate cytidylyltransferase (Cds2, G3V8W2); Phosphatidylglycerophosphatase and protein-tyrosine phosphatase 1 (Ptpmt1, G3V7B6); CDP-diacylglycerol--glycerol-3-phosphate 3-phosphatidyltransferase (Pgs1, D4A5W8); Cardiolipin synthase (CMP-forming) (Crls1, Q5U2V5); Glycerol-3-phosphate dehydrogenase [NAD(+)] (Gpd1l, D3ZAP9); Glycerol-3-phosphate acyltransferase 2, mitochondrial (Gpat2, D3ZI76); 1-acylglycerol-3-phosphate O-acyltransferase 1

## Metabolites
CDP-DG(18:2(9Z,12Z)/16:1(9Z)); CDP-DG(20:4(5Z,8Z,11Z,14Z)/16:1(9Z)); CL(18:2(9Z,12Z)/16:1(9Z)/20:4(5Z,8Z,11Z,14Z)/16:1(9Z)); Coenzyme A; Cytidine monophosphate; Cytidine triphosphate; Dihydroxyacetone phosphate; Glycerol 3-phosphate; Hydrogen Ion; LPA(18:2(9Z,12Z)/0:0); Linoleoyl-CoA; NAD; NADH; PA(18:2(9Z,12Z)/16:1(9Z)); PG(18:2(9Z,12Z)/16:1(9Z)); PGP(18:2(9Z,12Z)/16:1(9Z)); Palmitoleyl-CoA; Phosphate; Pyrophosphate; Water

## Reactions
1. NADH + Dihydroxyacetone phosphate + Hydrogen Ion => NAD + Glycerol 3-phosphate; catalysed by Glycerol-3-phosphate dehydrogenase [NAD(+)], cytoplasmic (Gpd1l)
2. Linoleoyl-CoA + Glycerol 3-phosphate => Coenzyme A + LPA(18:2(9Z,12Z)/0:0); catalysed by Glycerol-3-phosphate acyltransferase 2, mitochondrial (Gpat2)
3. LPA(18:2(9Z,12Z)/0:0) + Palmitoleyl-CoA => Coenzyme A + PA(18:2(9Z,12Z)/16:1(9Z)); catalysed by 1-acylglycerol-3-phosphate O-acyltransferase 1
4. Transport: PA(18:2(9Z,12Z)/16:1(9Z)) [Mitochondrial Outer Membrane] => PA(18:2(9Z,12Z)/16:1(9Z)) [Mitochondrial Inner Membrane]
5. Cytidine triphosphate + PA(18:2(9Z,12Z)/16:1(9Z)) => CDP-DG(18:2(9Z,12Z)/16:1(9Z)) + Pyrophosphate; catalysed by Phosphatidate cytidylyltransferase (Cds2); EC 2.7.7.41
6. CDP-DG(18:2(9Z,12Z)/16:1(9Z)) + Glycerol 3-phosphate => Cytidine monophosphate + PGP(18:2(9Z,12Z)/16:1(9Z)); catalysed by CDP-diacylglycerol--glycerol-3-phosphate 3-phosphatidyltransferase (Pgs1); EC 2.7.8.5
7. Water + PGP(18:2(9Z,12Z)/16:1(9Z)) => PG(18:2(9Z,12Z)/16:1(9Z)) + Phosphate; catalysed by Phosphatidylglycerophosphatase and protein-tyrosine phosphatase 1 (Ptpmt1)
8. PG(18:2(9Z,12Z)/16:1(9Z)) + CDP-DG(20:4(5Z,8Z,11Z,14Z)/16:1(9Z)) => Cytidine monophosphate + CL(18:2(9Z,12Z)/16:1(9Z)/20:4(5Z,8Z,11Z,14Z)/16:1(9Z)); catalysed by Cardiolipin synthase (CMP-forming) (Crls1)

## Linked pathways
Glycolysis via Dihydroxyacetone phosphate

## References
PMID 15057822, PMID 22673903, PMID 15489334, PMID 15632090